Biosynthesis of cofactors - Saccharolobus islandicus M.16.4
KEGG pathway sid01240
Organism: Saccharolobus islandicus M.16.4 (Prokaryotes > Archaea > Thermoproteota > Saccharolobus)
Projected from a reference pathway through KEGG orthologs, so not all of it need apply to this organism.
Class: Pathway map

[De novo pyrimidine biosynthesis, glutamine (+ PRPP) => UMP (module M00051, complete in this genome)]
1) L-Glutamine => Carbamoyl phosphate. 2 ATP + L-Glutamine + HCO3- + H2O <=> 2 ADP + Orthophosphate + L-Glutamate + Carbamoyl phosphate (R00575, EC 6.3.5.5). Catalysed by carbamoyl-phosphate synthase large subunit: M164_1490; carbamoyl-phosphate synthase small subunit: M164_1491.
2) Carbamoyl phosphate => N-Carbamoyl-L-aspartate. Carbamoyl phosphate + L-Aspartate <=> Orthophosphate + N-Carbamoyl-L-aspartate (R01397, EC 2.1.3.2). Catalysed by aspartate carbamoyltransferase catalytic subunit: M164_1515; aspartate carbamoyltransferase regulatory subunit: M164_1516.
3) N-Carbamoyl-L-aspartate => (S)-Dihydroorotate. (S)-Dihydroorotate + H2O <=> N-Carbamoyl-L-aspartate (R01993, EC 3.5.2.3). Catalysed by dihydroorotase: M164_1518.
4) (S)-Dihydroorotate => Orotate. (S)-Dihydroorotate + Fumarate <=> Orotate + Succinate (R01867, EC 1.3.98.1). Catalysed by dihydroorotate dehydrogenase (fumarate): M164_1519.
5) Orotate + 5-Phospho-alpha-D-ribose 1-diphosphate => Orotidine 5'-phosphate. Orotidine 5'-phosphate + Diphosphate <=> Orotate + 5-Phospho-alpha-D-ribose 1-diphosphate (R01870, EC 2.4.2.10). Catalysed by orotate phosphoribosyltransferase: M164_1514.
6) Orotidine 5'-phosphate => UMP. Orotidine 5'-phosphate <=> UMP + CO2 (R00965, EC 4.1.1.23). Catalysed by orotidine-5'-phosphate decarboxylase: M164_1513.

[Pyrimidine ribonucleotide biosynthesis, UMP => UDP/UTP,CDP/CTP (module M00052, complete in this genome)]
1) UMP <=> UDP. ATP + UMP <=> ADP + UDP (R00158, EC 2.7.4.22). Catalysed by uridylate kinase: M164_1231.
2) UDP <=> UTP. ATP + UDP <=> ADP + UTP (R00156, EC 2.7.4.6). Catalysed by nucleoside-diphosphate kinase: M164_1915.
3) UTP => CTP. ATP + UTP + Ammonia <=> ADP + Orthophosphate + CTP (R00571, EC 6.3.4.2). Catalysed by CTP synthase: M164_1940. Alternatively: ATP + UTP + L-Glutamine + H2O <=> ADP + Orthophosphate + CTP + L-Glutamate (R00573, EC 6.3.4.2). Catalysed by CTP synthase: M164_1940.
4) CTP <=> CDP. ATP + CDP <=> ADP + CTP (R00570, EC 2.7.4.6). Catalysed by nucleoside-diphosphate kinase: M164_1915.

[Molybdenum cofactor biosynthesis, GTP => molybdenum cofactor (module M00880, complete in this genome)]
1) GTP => (8S)-3',8-Cyclo-7,8-dihydroguanosine 5'-triphosphate. GTP + S-Adenosyl-L-methionine + Reduced acceptor <=> (8S)-3',8-Cyclo-7,8-dihydroguanosine 5'-triphosphate + 5'-Deoxyadenosine + L-Methionine + Acceptor (R09394, EC 4.1.99.22). Catalysed by GTP 3',8-cyclase: M164_1788.
2) (8S)-3',8-Cyclo-7,8-dihydroguanosine 5'-triphosphate => Precursor Z. (8S)-3',8-Cyclo-7,8-dihydroguanosine 5'-triphosphate + H2O <=> Precursor Z + Diphosphate (R11372, EC 4.6.1.17). Catalysed by cyclic pyranopterin monophosphate synthase: M164_1364.
3) Precursor Z => Molybdopterin. Precursor Z + 2 Thiocarboxy-[sulfur-carrier protein] <=> Molybdopterin + 2 Sulfur-carrier protein (R09395, EC 2.8.1.12). Catalysed by MoaE-MoaD fusion protein: M164_0205.
4) Molybdopterin => Adenylated molybdopterin. ATP + Molybdopterin <=> Diphosphate + Adenylated molybdopterin (R09726, EC 2.7.7.75). Catalysed by molybdopterin adenylyltransferase: M164_2101.
5) Adenylated molybdopterin => Molybdoenzyme molybdenum cofactor. Adenylated molybdopterin + Molybdate <=> Molybdoenzyme molybdenum cofactor + AMP + H2O (R09735, EC 2.10.1.1). Catalysed by molybdopterin molybdotransferase: M164_1459.

[Thiamine biosynthesis, archaea, AIR (+ NAD+) => TMP/TPP (module M00896, complete in this genome)]
1) Glycine + NAD+ => ADP-5-ethyl-4-methylthiazole-2-carboxylate. NAD+ + Glycine + Hydrogen sulfide <=> Nicotinamide + ADP-5-ethyl-4-methylthiazole-2-carboxylate + 3 H2O (R12026, EC 2.4.2.59). Catalysed by sulfide-dependent adenosine diphosphate thiazole synthase: M164_1717.
2) ADP-5-ethyl-4-methylthiazole-2-carboxylate => 2-(2-Carboxy-4-methylthiazol-5-yl)ethyl phosphate. Reaction R10711. No gene is listed for this step.
3) New starting compound: Aminoimidazole ribotide => 4-Amino-2-methyl-5-(phosphooxymethyl)pyrimidine. Aminoimidazole ribotide + S-Adenosyl-L-methionine <=> 4-Amino-2-methyl-5-(phosphooxymethyl)pyrimidine + 5'-Deoxyadenosine + L-Methionine + Formate + CO (R03472, EC 4.1.99.17). Catalysed by phosphomethylpyrimidine synthase: M164_0948.
4) 4-Amino-2-methyl-5-(phosphooxymethyl)pyrimidine => 4-Amino-5-hydroxymethyl-2-methylpyrimidine diphosphate. ATP + 4-Amino-2-methyl-5-(phosphooxymethyl)pyrimidine <=> ADP + 4-Amino-5-hydroxymethyl-2-methylpyrimidine diphosphate (R04509, EC 2.7.4.7). Catalysed by hydroxymethylpyrimidine kinase / phosphomethylpyrimidine kinase / thiamine-phosphate diphosphorylase: M164_0204.
5) 4-Amino-5-hydroxymethyl-2-methylpyrimidine diphosphate + 2-(2-Carboxy-4-methylthiazol-5-yl)ethyl phosphate => Thiamin monophosphate. 4-Amino-5-hydroxymethyl-2-methylpyrimidine diphosphate + 2-(2-Carboxy-4-methylthiazol-5-yl)ethyl phosphate <=> Thiamin monophosphate + Diphosphate + CO2 (R10712, EC 2.5.1.3). Catalysed by hydroxymethylpyrimidine kinase / phosphomethylpyrimidine kinase / thiamine-phosphate diphosphorylase: M164_0204; thiamine-phosphate diphosphorylase: M164_2082.
6) Thiamin monophosphate => Thiamin diphosphate. ATP + Thiamin monophosphate <=> ADP + Thiamin diphosphate (R00617, EC 2.7.4.16). Catalysed by thiamine-monophosphate kinase: M164_1907.

[Adenine ribonucleotide biosynthesis, IMP => ADP,ATP (module M00049, complete in this genome)]
1) IMP => N6-(1,2-Dicarboxyethyl)-AMP. GTP + IMP + L-Aspartate <=> GDP + Orthophosphate + N6-(1,2-Dicarboxyethyl)-AMP (R01135, EC 6.3.4.4). Catalysed by adenylosuccinate synthase: M164_1903.
2) N6-(1,2-Dicarboxyethyl)-AMP => AMP. N6-(1,2-Dicarboxyethyl)-AMP <=> Fumarate + AMP (R01083, EC 4.3.2.2). Catalysed by adenylosuccinate lyase: M164_1906.
3) AMP => ADP. ATP + AMP <=> 2 ADP (R00127, EC 2.7.4.3). Catalysed by adenylate kinase: M164_1438; adenylate kinase: M164_1691.
4) ADP => ATP. ATP + NDP <=> ADP + Nucleoside triphosphate (R00331, EC 2.7.4.6). Catalysed by nucleoside-diphosphate kinase: M164_1915.

[Cobalamin biosynthesis, anaerobic, uroporphyrinogen III => sirohydrochlorin => cobyrinate a,c-diamide (module M00924, partly present)]
1) Uroporphyrinogen III => Precorrin 2. 2 S-Adenosyl-L-methionine + Uroporphyrinogen III <=> 2 S-Adenosyl-L-homocysteine + Precorrin 2 (R03194, EC 2.1.1.107). Catalysed by uroporphyrin-III C-methyltransferase: M164_0244, M164_2425.
2) Precorrin 2 => Sirohydrochlorin. Precorrin 2 + NAD+ <=> Sirohydrochlorin + NADH + H+ (R03947, EC 1.3.1.76). Catalysed by precorrin-2 dehydrogenase: M164_1964.
3) Sirohydrochlorin => Cobalt-sirohydrochlorin. Sirohydrochlorin + Cobalt ion <=> Cobalt-sirohydrochlorin + 2 H+ (R05807, EC 4.99.1.3). Catalysed by sirohydrochlorin cobaltochelatase: M164_1741.
4) Cobalt-sirohydrochlorin => Cobalt-factor III. Cobalt-sirohydrochlorin + S-Adenosyl-L-methionine <=> Cobalt-factor III + S-Adenosyl-L-homocysteine (R05808, EC 2.1.1.151). Catalysed by precorrin-2/cobalt-factor-2 C20-methyltransferase: M164_0111.
5) Cobalt-factor III => Cobalt-precorrin 4. S-Adenosyl-L-methionine + Cobalt-factor III + Reduced acceptor <=> S-Adenosyl-L-homocysteine + Cobalt-precorrin 4 + Acceptor (R11580, EC 2.1.1.272). Catalysed by precorrin-3B C17-methyltransferase / cobalt-factor III methyltransferase: M164_0114.
6) Cobalt-precorrin 4 => Cobalt-precorrin 5A. Cobalt-precorrin 4 + S-Adenosyl-L-methionine <=> Cobalt-precorrin 5A + S-Adenosyl-L-homocysteine (R05810, EC 2.1.1.271). Catalysed by precorrin-4/cobalt-precorrin-4 C11-methyltransferase: M164_0110.
7) Cobalt-precorrin 5A => Cobalt-precorrin 5B. Cobalt-precorrin 5A + H2O <=> Cobalt-precorrin 5B + Acetaldehyde (R07772, EC 3.7.1.12). Catalysed by cobalt-precorrin 5A hydrolase: M164_0109, M164_2003.
8) Cobalt-precorrin 5B => Cobalt-precorrin 6. Cobalt-precorrin 5B + S-Adenosyl-L-methionine <=> Cobalt-precorrin 6 + S-Adenosyl-L-homocysteine (R07773, EC 2.1.1.195). Catalysed by cobalt-precorrin-5B (C1)-methyltransferase: M164_0113.
9) Cobalt-precorrin 6 => Cobalt-dihydro-precorrin 6. Reaction R05812. No gene is listed for this step.
10) Cobalt-dihydro-precorrin 6 => Cobalt-precorrin 7. Cobalt-dihydro-precorrin 6 + S-Adenosyl-L-methionine <=> Cobalt-precorrin 7 + S-Adenosyl-L-homocysteine + CO2 (R07774, EC 2.1.1.196). Catalysed by cobalt-precorrin-6B (C15)-methyltransferase: M164_0112.
11) Cobalt-precorrin 7 => Cobalt-precorrin 8. Cobalt-precorrin 7 + S-Adenosyl-L-methionine <=> Cobalt-precorrin 8 + S-Adenosyl-L-homocysteine (R07775, EC 2.1.1.289). Catalysed by cobalt-precorrin-7 (C5)-methyltransferase: M164_0108.
12) Cobalt-precorrin 8 <=> Cobyrinate (R05814, EC 5.4.99.60). Catalysed by precorrin-8X/cobalt-precorrin-8 methylmutase: M164_0115.
13) Cobyrinate => Cob(II)yrinate a,c diamide. Cobyrinate + 2 L-Glutamine + 2 ATP + 2 H2O <=> Cob(II)yrinate a,c diamide + 2 L-Glutamate + 2 ADP + 2 Orthophosphate (R05815, EC 6.3.5.11). Catalysed by cobyrinic acid a,c-diamide synthase: M164_1746.

[Siroheme biosynthesis, glutamyl-tRNA => siroheme (module M00846, partly present)]
1) L-Glutamyl-tRNA(Glu) => (S)-4-Amino-5-oxopentanoate. L-Glutamyl-tRNA(Glu) + NADPH + H+ <=> (S)-4-Amino-5-oxopentanoate + tRNA(Glu) + NADP+ (R04109, EC 1.2.1.70). Catalysed by glutamyl-tRNA reductase: M164_1963.
2) (S)-4-Amino-5-oxopentanoate => 5-Aminolevulinate. 5-Aminolevulinate <=> (S)-4-Amino-5-oxopentanoate (R02272, EC 5.4.3.8). Catalysed by glutamate-1-semialdehyde 2,1-aminomutase: M164_1961.
3) 5-Aminolevulinate => Porphobilinogen. 2 5-Aminolevulinate <=> Porphobilinogen + 2 H2O (R00036, EC 4.2.1.24). Catalysed by porphobilinogen synthase: M164_1962.
4) Porphobilinogen => Hydroxymethylbilane. 4 Porphobilinogen + H2O <=> Hydroxymethylbilane + 4 Ammonia (R00084, EC 2.5.1.61). Catalysed by hydroxymethylbilane synthase: M164_1960.
5) Hydroxymethylbilane => Uroporphyrinogen III. Hydroxymethylbilane <=> Uroporphyrinogen III + H2O (R03165, EC 4.2.1.75). Catalysed by uroporphyrinogen-III synthase: M164_1959.
6) Uroporphyrinogen III => Precorrin 2. Reaction R03194 (M164_0244, M164_2425), as in step 1 of module M00924.
7) Precorrin 2 => Sirohydrochlorin. Reaction R03947 (M164_1964), as in step 2 of module M00924.
8) Sirohydrochlorin => Siroheme. Reaction R02864. No gene is listed for this step.

[Cobalamin biosynthesis, aerobic, uroporphyrinogen III => precorrin 2 => cobyrinate a,c-diamide (module M00925, partly present)]
1) Uroporphyrinogen III => Precorrin 2. Reaction R03194 (M164_0244, M164_2425), as in step 1 of module M00924.
2) Precorrin 2 => Precorrin 3A. S-Adenosyl-L-methionine + Precorrin 2 <=> S-Adenosyl-L-homocysteine + Precorrin 3A + H+ (R03948, EC 2.1.1.130). Catalysed by precorrin-2/cobalt-factor-2 C20-methyltransferase: M164_0111.
3) Precorrin 3A => Precorrin 3B. Reaction R05217. No gene is listed for this step.
4) Precorrin 3B => Precorrin 4. S-Adenosyl-L-methionine + Precorrin 3B <=> S-Adenosyl-L-homocysteine + Precorrin 4 (R05180, EC 2.1.1.131). Catalysed by precorrin-3B C17-methyltransferase / cobalt-factor III methyltransferase: M164_0114.
5) Precorrin 4 => Precorrin 5. S-Adenosyl-L-methionine + Precorrin 4 <=> S-Adenosyl-L-homocysteine + Precorrin 5 (R05181, EC 2.1.1.133). Catalysed by precorrin-4/cobalt-precorrin-4 C11-methyltransferase: M164_0110.
6) Precorrin 5 => Precorrin 6X. Reaction R05219. No gene is listed for this step.
7) Precorrin 6X => Precorrin 6Y. Reaction R05150. No gene is listed for this step.
8) Precorrin 6Y => Precorrin 8X. Reaction R05149. No gene is listed for this step.
9) Precorrin 8X <=> Hydrogenobyrinate (R05177, EC 5.4.99.61). Catalysed by precorrin-8X/cobalt-precorrin-8 methylmutase: M164_0115.
10) Hydrogenobyrinate => Hydrogenobyrinate a,c diamide. Hydrogenobyrinate + 2 L-Glutamine + 2 ATP + 2 H2O <=> Hydrogenobyrinate a,c diamide + 2 Orthophosphate + 2 L-Glutamate + 2 ADP (R05224, EC 6.3.5.9). Catalysed by cobyrinic acid a,c-diamide synthase: M164_1746.
11) Hydrogenobyrinate a,c diamide => Cob(II)yrinate a,c diamide. Reaction R05227. No gene is listed for this step.

[Cobalamin biosynthesis, cobyrinate a,c-diamide => cobalamin (module M00122, partly present)]
1) Cob(II)yrinate a,c diamide => Adenosyl cobyrinate a,c diamide. 2 ATP + 2 Cob(II)yrinate a,c diamide + [Reduced NADPH---hemoprotein reductase] <=> 2 Triphosphate + 2 Adenosyl cobyrinate a,c diamide + [Oxidized NADPH---hemoprotein reductase] (R12184, EC 2.5.1.17). Catalysed by cob(I)alamin adenosyltransferase: M164_1540, M164_1774.
2) Adenosyl cobyrinate a,c diamide => Adenosyl cobyrinate hexaamide. Adenosyl cobyrinate a,c diamide + 4 L-Glutamine + 4 ATP + 4 H2O <=> Adenosyl cobyrinate hexaamide + 4 L-Glutamate + 4 Orthophosphate + 4 ADP (R05225, EC 6.3.5.10). Catalysed by adenosylcobyric acid synthase: M164_2137.
3) Adenosyl cobyrinate hexaamide => Adenosyl cobinamide. ATP + Adenosyl cobyrinate hexaamide + (R)-1-Aminopropan-2-ol <=> ADP + Orthophosphate + Adenosyl cobinamide (R07302, EC 6.3.1.10). Catalysed by adenosylcobinamide-phosphate synthase: M164_2135.
4) Adenosyl cobinamide => Adenosyl cobinamide phosphate. Reaction R05221 or R06558. No gene is listed for this step.
  Alternative to steps 3-4: Adenosyl cobyrinate hexaamide => Adenosyl cobinamide phosphate. Adenosyl cobyrinate hexaamide + D-1-Aminopropan-2-ol O-phosphate + ATP <=> Adenosyl cobinamide phosphate + ADP + Orthophosphate (R06529, EC 6.3.1.10). Catalysed by adenosylcobinamide-phosphate synthase: M164_2135.
5) Adenosyl cobinamide phosphate => Adenosine-GDP-cobinamide. Reaction R05222. No gene is listed for this step.
6) New starting compound: Dimethylbenzimidazole => N1-(5-Phospho-alpha-D-ribosyl)-5,6-dimethylbenzimidazole. Reaction R04148. No gene is listed for this step.
7) N1-(5-Phospho-alpha-D-ribosyl)-5,6-dimethylbenzimidazole => alpha-Ribazole. Reaction R04594. No gene is listed for this step.
8) Adenosine-GDP-cobinamide + alpha-Ribazole => Cobamide coenzyme. Cobamide coenzyme + GMP <=> Adenosine-GDP-cobinamide + alpha-Ribazole (R05223, EC 2.7.8.26). Catalysed by adenosylcobinamide-GDP ribazoletransferase: M164_2136.

[Riboflavin biosynthesis, fungi, GTP => riboflavin/FMN/FAD (module M00911, partly present)]
1) GTP => 2,5-Diamino-6-(5-phospho-D-ribosylamino)pyrimidin-4(3H)-one. Reaction R00425. No gene is listed for this step.
2) 2,5-Diamino-6-(5-phospho-D-ribosylamino)pyrimidin-4(3H)-one => 2,5-Diamino-6-(5-phospho-D-ribitylamino)pyrimidin-4(3H)-one. 2,5-Diamino-6-(5-phospho-D-ribosylamino)pyrimidin-4(3H)-one + NADH + H+ <=> 2,5-Diamino-6-(5-phospho-D-ribitylamino)pyrimidin-4(3H)-one + NAD+ (R09375, EC 1.1.1.302). Catalysed by 2,5-diamino-6-(ribosylamino)-4(3H)-pyrimidinone 5'-phosphate reductase: M164_0517. Alternatively: 2,5-Diamino-6-(5-phospho-D-ribosylamino)pyrimidin-4(3H)-one + NADPH + H+ <=> 2,5-Diamino-6-(5-phospho-D-ribitylamino)pyrimidin-4(3H)-one + NADP+ (R09376, EC 1.1.1.302). Catalysed by 2,5-diamino-6-(ribosylamino)-4(3H)-pyrimidinone 5'-phosphate reductase: M164_0517.
3) 2,5-Diamino-6-(5-phospho-D-ribitylamino)pyrimidin-4(3H)-one => 5-Amino-6-(5'-phospho-D-ribitylamino)uracil. Reaction R09377. No gene is listed for this step.
4) 5-Amino-6-(5'-phospho-D-ribitylamino)uracil => 5-Amino-6-(1-D-ribitylamino)uracil. Reaction R07280. No gene is listed for this step.
5) New starting compound: D-Ribulose 5-phosphate => L-3,4-Dihydroxybutan-2-one 4-phosphate. D-Ribulose 5-phosphate <=> L-3,4-Dihydroxybutan-2-one 4-phosphate + Formate (R07281, EC 4.1.99.12). Catalysed by 3,4-dihydroxy 2-butanone 4-phosphate synthase: M164_1748.
6) 5-Amino-6-(1-D-ribitylamino)uracil + L-3,4-Dihydroxybutan-2-one 4-phosphate => 6,7-Dimethyl-8-(D-ribityl)lumazine. 5-Amino-6-(1-D-ribitylamino)uracil + L-3,4-Dihydroxybutan-2-one 4-phosphate <=> 6,7-Dimethyl-8-(D-ribityl)lumazine + 2 H2O + Orthophosphate (R04457, EC 2.5.1.78). Catalysed by 6,7-dimethyl-8-ribityllumazine synthase: M164_1750.
7) 6,7-Dimethyl-8-(D-ribityl)lumazine => Riboflavin. 2 6,7-Dimethyl-8-(D-ribityl)lumazine <=> Riboflavin + 5-Amino-6-(1-D-ribitylamino)uracil (R00066, EC 2.5.1.9). Catalysed by riboflavin synthase: M164_1749.
8) Riboflavin => FMN. Reaction R00549. No gene is listed for this step.
9) FMN => FAD. Reaction R00161. No gene is listed for this step.

[Coenzyme A biosynthesis, archaea, 2-oxoisovalerate => 4-phosphopantoate => CoA (module M00914, partly present)]
1) 3-Methyl-2-oxobutanoic acid => 2-Dehydropantoate. 5,10-Methylenetetrahydrofolate + 3-Methyl-2-oxobutanoic acid + H2O <=> Tetrahydrofolate + 2-Dehydropantoate (R01226, EC 2.1.2.11). Catalysed by 3-methyl-2-oxobutanoate hydroxymethyltransferase: M164_0210.
2) 2-Dehydropantoate => (R)-Pantoate. Reaction R02472. No gene is listed for this step.
3) (R)-Pantoate => (R)-4-Phosphopantoate. ATP + (R)-Pantoate <=> ADP + (R)-4-Phosphopantoate (R09378, EC 2.7.1.169). Catalysed by pantoate kinase: M164_0208.
4) (R)-4-Phosphopantoate => D-4'-Phosphopantothenate. ATP + (R)-4-Phosphopantoate + beta-Alanine <=> AMP + Diphosphate + D-4'-Phosphopantothenate (R09379, EC 6.3.2.36). Catalysed by 4-phosphopantoate---beta-alanine ligase: M164_0209.
5) D-4'-Phosphopantothenate => (R)-4'-Phosphopantothenoyl-L-cysteine. CTP + D-4'-Phosphopantothenate + L-Cysteine <=> CMP + Diphosphate + (R)-4'-Phosphopantothenoyl-L-cysteine (R04231, EC 6.3.2.5). Catalysed by phosphopantothenoylcysteine decarboxylase / phosphopantothenate---cysteine ligase: M164_1934.
6) (R)-4'-Phosphopantothenoyl-L-cysteine => Pantetheine 4'-phosphate. (R)-4'-Phosphopantothenoyl-L-cysteine <=> Pantetheine 4'-phosphate + CO2 (R03269, EC 4.1.1.36). Catalysed by phosphopantothenoylcysteine decarboxylase / phosphopantothenate---cysteine ligase: M164_1934.
7) Pantetheine 4'-phosphate => Dephospho-CoA. Reaction R03035. No gene is listed for this step.
8) Dephospho-CoA => CoA. GTP + Dephospho-CoA <=> GDP + CoA (R12608, EC 2.7.1.237). Catalysed by GTP-dependent dephospho-CoA kinase: M164_1735.

[NAD biosynthesis, aspartate => quinolinate => NAD (module M00115, partly present)]
1) L-Aspartate => Iminoaspartate. L-Aspartate + Oxygen <=> Iminoaspartate + Hydrogen peroxide (R00481, EC 1.4.3.16). Catalysed by L-aspartate oxidase: M164_1207.
2) Iminoaspartate => Quinolinate. Quinolinate + 2 H2O + Orthophosphate <=> Iminoaspartate + Glycerone phosphate (R04292, EC 2.5.1.72). Catalysed by quinolinate synthase: M164_1206.
3) Quinolinate => Nicotinate D-ribonucleotide. Nicotinate D-ribonucleotide + Diphosphate + CO2 <=> Quinolinate + 5-Phospho-alpha-D-ribose 1-diphosphate (R03348, EC 2.4.2.19). Catalysed by nicotinate-nucleotide pyrophosphorylase (carboxylating): M164_1208.
4) Nicotinate D-ribonucleotide => Deamino-NAD+. Reaction R03005. No gene is listed for this step.
5) Deamino-NAD+ => NAD+. ATP + Deamino-NAD+ + Ammonia <=> AMP + Diphosphate + NAD+ (R00189, EC 6.3.1.5). Catalysed by NAD+ synthase: M164_2770.

[Heme biosynthesis, archaea, siroheme => heme (module M00847, partly present)]
1) Siroheme => 12,18-Didecarboxysiroheme. Reaction R12000. No gene is listed for this step.
2) 12,18-Didecarboxysiroheme <=> Fe-coproporphyrin III (R12001). Catalysed by Fe-coproporphyrin III synthase: M164_1029.
3) Fe-coproporphyrin III => Heme. Fe-coproporphyrin III + 2 S-Adenosyl-L-methionine <=> Heme + 2 CO2 + 2 5'-Deoxyadenosine + 2 L-Methionine (R12002, EC 1.3.98.6). Catalysed by AdoMet-dependent heme synthase: M164_1028.

[Lipoic acid biosynthesis, plants and bacteria, octanoyl-ACP => dihydrolipoyl-E2/H (module M00881, partly present)]
1) Octanoyl-[acp] => [Lipoyl-carrier protein E2]-N6-octanoyl-L-lysine. Reaction R12427. No gene is listed for this step.
2) [Lipoyl-carrier protein E2]-N6-octanoyl-L-lysine => Enzyme N6-(dihydrolipoyl)lysine. [Lipoyl-carrier protein E2]-N6-octanoyl-L-lysine + [Fe-S] cluster scaffold protein carrying a [4Fe-4S]2+ cluster + 2 S-Adenosyl-L-methionine + 2 Reduced [2Fe-2S] ferredoxin + 8 H+ <=> Enzyme N6-(dihydrolipoyl)lysine + [Fe-S] cluster scaffold protein + 2 Hydrogen sulfide + 4 Fe2+ + 2 L-Methionine + 2 5'-Deoxyadenosine + 2 Oxidized [2Fe-2S] ferredoxin (R12423, EC 2.8.1.8). Catalysed by lipoyl synthase: M164_2213.
3) From the substrate of step 1: Octanoyl-[acp] => [Glycine cleavage system H]-N6-octanoyl-L-lysine. Reaction R12428. No gene is listed for this step.
4) [Glycine cleavage system H]-N6-octanoyl-L-lysine => Dihydrolipoylprotein. [Glycine cleavage system H]-N6-octanoyl-L-lysine + [Fe-S] cluster scaffold protein carrying a [4Fe-4S]2+ cluster + 2 S-Adenosyl-L-methionine + 2 Reduced [2Fe-2S] ferredoxin + 8 H+ <=> Dihydrolipoylprotein + [Fe-S] cluster scaffold protein + 2 Hydrogen sulfide + 4 Fe2+ + 2 L-Methionine + 2 5'-Deoxyadenosine + 2 Oxidized [2Fe-2S] ferredoxin (R12424, EC 2.8.1.8). Catalysed by lipoyl synthase: M164_2213.

[Further reactions]
  L-Glutamate => L-Glutamyl-tRNA(Glu). tRNA(Glu) + L-Glutamate + ATP <=> L-Glutamyl-tRNA(Glu) + Diphosphate + AMP (R05578, EC 6.1.1.17). Catalysed by glutamyl-tRNA synthetase: M164_2038.
  3-Ketoglutaryl-[acp] methyl ester => 3-Hydroxyglutaryl-[acp] methyl ester. 3-Ketoglutaryl-[acp] methyl ester + NADPH + H+ <=> 3-Hydroxyglutaryl-[acp] methyl ester + NADP+ (R10116, EC 1.1.1.100). Catalysed by 3-oxoacyl-[acyl-carrier protein] reductase: M164_0086, M164_0100, M164_0308, M164_1233, M164_2250.
  3-Ketopimeloyl-[acp] methyl ester => 3-Hydroxypimeloyl-[acp] methyl ester. 3-Ketopimeloyl-[acp] methyl ester + NADPH + H+ <=> 3-Hydroxypimeloyl-[acp] methyl ester + NADP+ (R10120, EC 1.1.1.100). Catalysed by 3-oxoacyl-[acyl-carrier protein] reductase: M164_0086, M164_0100, M164_0308, M164_1233, M164_2250.
  Adenylyl-[sulfur-carrier protein] => Thiocarboxy-[sulfur-carrier protein]. [Enzyme]-S-sulfanylcysteine + Adenylyl-[sulfur-carrier protein] + Reduced acceptor <=> AMP + Thiocarboxy-[sulfur-carrier protein] + [Enzyme]-cysteine + Acceptor (R07461, EC 2.8.1.4). Catalysed by tRNA uracil 4-sulfurtransferase: M164_1817.
  Demethylmenaquinol => Menaquinol. Demethylmenaquinol + S-Adenosyl-L-methionine <=> Menaquinol + S-Adenosyl-L-homocysteine (R09736, EC 2.1.1.163). Catalysed by demethylmenaquinone methyltransferase / 2-methoxy-6-polyprenyl-1,4-benzoquinol methylase: M164_0780.
  4-Hydroxybenzoate + all-trans-Polyprenyl diphosphate => 4-Hydroxy-3-polyprenylbenzoate. all-trans-Polyprenyl diphosphate + 4-Hydroxybenzoate <=> 4-Hydroxy-3-polyprenylbenzoate + Diphosphate (R05000, EC 2.5.1.39). Catalysed by 4-hydroxybenzoate polyprenyltransferase: M164_2007.
  4-Hydroxy-3-polyprenylbenzoate => 2-Polyprenylphenol. 2-Polyprenylphenol + CO2 <=> 4-Hydroxy-3-polyprenylbenzoate (R04985, EC 4.1.1.98). Catalysed by 4-hydroxy-3-polyprenylbenzoate decarboxylase: M164_1321; flavin prenyltransferase: M164_1716.
  2-Methoxy-6-all-trans-polyprenyl-1,4-benzoquinol => 5-Methoxy-2-methyl-3-(all-trans-polyprenyl)benzene-1,4-diol. S-Adenosyl-L-methionine + 2-Methoxy-6-all-trans-polyprenyl-1,4-benzoquinol <=> S-Adenosyl-L-homocysteine + 5-Methoxy-2-methyl-3-(all-trans-polyprenyl)benzene-1,4-diol (R09737, EC 2.1.1.201). Catalysed by demethylmenaquinone methyltransferase / 2-methoxy-6-polyprenyl-1,4-benzoquinol methylase: M164_0780.
  D-Mannose 1-phosphate => GDP-mannose. GTP + D-Mannose 1-phosphate <=> Diphosphate + GDP-mannose (R00885, EC 2.7.7.13). Catalysed by mannose-1-phosphate guanylyltransferase: M164_1832.
  D-Glucose 1-phosphate => UDP-glucose. UTP + D-Glucose 1-phosphate <=> Diphosphate + UDP-glucose (R00289, EC 2.7.7.9). Catalysed by UTP--glucose-1-phosphate uridylyltransferase: M164_0669.
  UDP-glucose => UDP-glucuronate. UDP-glucose + H2O + 2 NAD+ <=> UDP-glucuronate + 2 NADH + 2 H+ (R00286, EC 1.1.1.22). Catalysed by UDPglucose 6-dehydrogenase: M164_0668.
  beta-D-Glucuronoside => D-Glucuronate. H2O + beta-D-Glucuronoside <=> D-Glucuronate + Alcohol (R01478, EC 3.2.1.31). Catalysed by beta-glucuronidase: M164_2321.
  Tetrahydrofolate => 5,10-Methylenetetrahydrofolate. 5,10-Methylenetetrahydrofolate + Glycine + H2O <=> Tetrahydrofolate + L-Serine (R00945, EC 2.1.2.1). Catalysed by glycine hydroxymethyltransferase: M164_1580.
  D-Ribose 5-phosphate + D-Glyceraldehyde 3-phosphate + L-Glutamine => Pyridoxal phosphate. D-Ribose 5-phosphate + D-Glyceraldehyde 3-phosphate + L-Glutamine <=> Pyridoxal phosphate + L-Glutamate + 3 H2O + Orthophosphate (R10089, EC 4.3.3.6). Catalysed by pyridoxal 5'-phosphate synthase pdxS subunit: M164_1556; pyridoxal 5'-phosphate synthase pdxT subunit: M164_1555.
  Phylloquinone => Phylloquinol. Phylloquinone + NADH + H+ <=> Phylloquinol + NAD+ (R03816, EC 1.6.5.2). Catalysed by NAD(P)H dehydrogenase (quinone): M164_2216.
  Heme => Heme O. Heme + H2O + trans,trans-Farnesyl diphosphate <=> Heme O + Diphosphate (R07411, EC 2.5.1.141). Catalysed by heme o synthase: M164_1477.
  GTP => 7,8-Dihydroneopterin 3'-triphosphate. GTP + H2O <=> 7,8-Dihydroneopterin 3'-triphosphate + Formate (R00424, EC 3.5.4.16). Catalysed by GTP cyclohydrolase IA: M164_1786.
  4-Methyl-5-(2-phosphooxyethyl)thiazole + 4-Amino-5-hydroxymethyl-2-methylpyrimidine diphosphate => Thiamin monophosphate. 4-Amino-5-hydroxymethyl-2-methylpyrimidine diphosphate + 4-Methyl-5-(2-phosphooxyethyl)thiazole <=> Diphosphate + Thiamin monophosphate (R03223, EC 2.5.1.3). Catalysed by hydroxymethylpyrimidine kinase / phosphomethylpyrimidine kinase / thiamine-phosphate diphosphorylase: M164_0204; thiamine-phosphate diphosphorylase: M164_2082.
  Menaquinone => Menaquinol. Menaquinone + H+ + NADH <=> Menaquinol + NAD+ (R02964, EC 1.6.5.2). Catalysed by NAD(P)H dehydrogenase (quinone): M164_2216.
  NAD+ => NADP+. ATP + NAD+ <=> ADP + NADP+ (R00104, EC 2.7.1.23). Catalysed by NAD+ kinase: M164_0035.
  Thiamine => 5-(2-Hydroxyethyl)-4-methylthiazole + 4-Amino-5-hydroxymethyl-2-methylpyrimidine. Thiamine + H2O <=> 4-Amino-5-hydroxymethyl-2-methylpyrimidine + 5-(2-Hydroxyethyl)-4-methylthiazole + H+ (R02133, EC 3.5.99.2). Catalysed by thiaminase (transcriptional activator TenA): M164_0023, M164_2698.
  4-Amino-5-hydroxymethyl-2-methylpyrimidine => 4-Amino-2-methyl-5-(phosphooxymethyl)pyrimidine. ATP + 4-Amino-5-hydroxymethyl-2-methylpyrimidine <=> ADP + 4-Amino-2-methyl-5-(phosphooxymethyl)pyrimidine (R03471, EC 2.7.1.49). Catalysed by hydroxymethylpyrimidine kinase / phosphomethylpyrimidine kinase / thiamine-phosphate diphosphorylase: M164_0204.
  Enzyme N6-(dihydrolipoyl)lysine <=> Enzyme N6-(lipoyl)lysine. Enzyme N6-(dihydrolipoyl)lysine + NAD+ <=> Enzyme N6-(lipoyl)lysine + NADH + H+ (R07618, EC 1.8.1.4). Catalysed by dihydrolipoyl dehydrogenase: M164_0857, M164_1095, M164_2728.
  L-Methionine => S-Adenosyl-L-methionine. Orthophosphate + Diphosphate + S-Adenosyl-L-methionine <=> ATP + L-Methionine + H2O (R00177, EC 2.5.1.6). Catalysed by S-adenosylmethionine synthetase: M164_1943.
  Nicotinate => Nicotinate D-ribonucleotide. Nicotinate D-ribonucleotide + Diphosphate + ADP + Orthophosphate <=> Nicotinate + 5-Phospho-alpha-D-ribose 1-diphosphate + ATP + H2O + H+ (R01724, EC 6.3.4.21). Catalysed by nicotinate phosphoribosyltransferase: M164_1797.
  Cob(I)alamin => Cobamide coenzyme. ATP + Cob(I)alamin <=> Triphosphate + Cobamide coenzyme (R01492, EC 2.5.1.17). Catalysed by cob(I)alamin adenosyltransferase: M164_1540, M164_1774.
  5,6,7,8-Tetrahydromethanopterin => Tetrahydrosarcinapterin. ATP + 5,6,7,8-Tetrahydromethanopterin + L-Glutamate <=> ADP + Orthophosphate + Tetrahydrosarcinapterin (R09594, EC 6.3.2.33). Catalysed by tetrahydromethanopterin:alpha-L-glutamate ligase: M164_0162.
  Reduced FMN => Dimethylbenzimidazole. Reduced FMN + Oxygen <=> Dimethylbenzimidazole + D-Erythrose 4-phosphate + H2O (R09083, EC 1.13.11.79). Catalysed by 5,6-dimethylbenzimidazole synthase: M164_2727.
  Octanoic acid => [Lipoyl-carrier protein E2]-N6-octanoyl-L-lysine. ATP + Octanoic acid + Lipoyl-carrier protein E2 <=> [Lipoyl-carrier protein E2]-N6-octanoyl-L-lysine + AMP + Diphosphate (R12429, EC 6.3.1.20). Catalysed by lipoate---protein ligase: M164_1104, M164_1149, M164_2212, M164_2215.

[Modules complete in this genome]
  Adenine ribonucleotide biosynthesis, IMP => ADP,ATP (M00049)
  De novo pyrimidine biosynthesis, glutamine (+ PRPP) => UMP (M00051)
  Pyrimidine ribonucleotide biosynthesis, UMP => UDP/UTP,CDP/CTP (M00052)
  Molybdenum cofactor biosynthesis, GTP => molybdenum cofactor (M00880)
  Pyridoxal phosphate biosynthesis, R5P + glyceraldehyde-3P + glutamine => pyridoxal-P (M00916)
  Thiamine biosynthesis, archaea, AIR (+ NAD+) => TMP/TPP (M00896)
